One subsystem of filtered-Reactions.tbl (DriesClose/Validation-PaRMMoSaHN), a genome-scale metabolic model of an organism or community that the file does not name: 3 reactions and 1 gene.

- D-Glucose + ATP → H+ + ADP + D-glucose-6-phosphate in the cytosol. ATP:D-glucose 6-phosphotransferase (EC 2.7.1.1, 2.7.1.2), encoded by EABAIN_11245.
- beta-D-Glucose + ATP → H+ + ADP + beta-D-Glucose 6-phosphate in the cytosol. ATP:beta-D-glucose 6-phosphotransferase (EC 2.7.1.1, 2.7.1.2), encoded by EABAIN_11245.
- ATP + ALPHA-D-GLUCOSE → H+ + ADP + 6-O-phosphonato-alpha-D-glucopyranose in the cytosol. ATP:alpha-D-glucose 6-phosphotransferase (EC 2.7.1.1, 2.7.1.2), encoded by EABAIN_11245.

Subsystem: glucose and glucose-1-phosphate degradation